SRR9275409.asm1 (Gibbons-Lab/2021_microbiome_course_data): Lipid Metabolism
Organism: an organism or community that the file does not name
4 reactions and 3 genes.
The model file names no subsystems; reactions are grouped by the subsystem or pathway that their identifiers have in BiGG, VMH, KEGG or MetaCyc, so a group may be only a fragment of its pathway.

1. Transport by Glut-5 Transporter into Extracellular Space (GLCRt1)
   D-Glucarate [extracellular space] ⇌ D-Glucarate [cytosol]

2. Glycerate kinase (GLYCK_1)
   ATP + (R)-Glycerate → 3-Phospho-D-glycerate + ADP + H+  (cytosol)
   Genes: k141_84_18

3. Glycerol kinase (reversible) (GLYK1)
   ATP + Glycerol → ADP + Glycerol 3-phosphate + H+  (cytosol)
   Genes: k141_133_75

4. NAD diphosphatase, peroxisomal (NADDPp_1)
   H2O + NAD+ ⇌ AMP + NMN + 2 H+  (cytosol)
   Genes: k141_33_76

Genes: k141_84_18, k141_133_75, k141_33_76